Path2Models BMID000000142198: Valine, leucine and isoleucine biosynthesis
Organism: Campylobacter jejuni subsp. jejuni serotype HS21 (strain M1 / 99/308)
24 reactions and 11 genes.
The model assigns no subsystems; reactions are grouped by the KEGG pathway of their KEGG reaction, so a group may be only a fragment of its pathway. Arrows are two-way because the pipeline did not curate directions.

1. R03898 (MNXR15483_i), EC 4.2.1.35
   H2O + citraconate(2-) <-> D-erythro-3-methylmalate(2-)  (intracellular)
   Genes: CJM1_1671 or CJM1_1672
   KEGG R03898

2. (2R,3S)-3-methylmalate:NAD+ oxidoreductase (MNXR14719_i), EC 1.1.1.85, 1.1.1.n5
   NADH(2-) + CO(2) + 2-oxobutanoate <-> D-erythro-3-methylmalate(2-) + NAD(+)  (intracellular)
   Genes: CJM1_1673
   KEGG R00994

3. 3-Isopropylmalate:NAD+ oxidoreductase (MNXR3132_i), EC 1.1.1.85
   H(+) + NADH(2-) + (2S)-2-isopropyl-3-oxosuccinate(2-) <-> NAD(+) + (2R,3S)-3-isopropylmalate(2-)  (intracellular)
   Genes: CJM1_1673
   KEGG R04426

4. 3-Isopropylmalate hydro-lyase (MNXR3133_i), EC 4.2.1.33
   (2R,3S)-3-isopropylmalate(2-) <-> 2-isopropylmaleate(2-) + H2O  (intracellular)
   Genes: CJM1_1671 or CJM1_1672
   KEGG R04001

5. 2-Isopropylmalate hydro-lyase (MNXR3134_i), EC 4.2.1.33
   (2S)-2-isopropylmalate(2-) <-> 2-isopropylmaleate(2-) + H2O  (intracellular)
   Genes: CJM1_1671 or CJM1_1672
   KEGG R03968

6. L-leucine:NAD+ oxidoreductase (deaminating) (MNXR5732_i), EC 1.4.1.9
   H(+) + NADH(2-) + NH4(+) + 4-methyl-2-oxopentanoate <-> L-leucine zwitterion + H2O + NAD(+)  (intracellular)
   Genes: CJM1_0253
   KEGG R01088

7. L-Leucine:2-oxoglutarate aminotransferase (MNXR31792_i), EC 2.6.1.42, 2.6.1.6, 2.6.1.67
   4-methyl-2-oxopentanoate + L-glutamate <-> L-leucine zwitterion + 2-oxoglutarate  (intracellular)
   Genes: CJM1_0253
   KEGG R01090

8. L-Valine:2-oxoglutarate aminotransferase (MNXR32586_i), EC 2.6.1.42, 2.6.1.6
   3-methyl-2-oxobutanoate + L-glutamate <-> L-valine zwitterion + 2-oxoglutarate  (intracellular)
   Genes: CJM1_0253
   KEGG R01214

9. L-Isoleucine:2-oxoglutarate aminotransferase (MNXR31743_i), EC 2.6.1.42, 2.6.1.67
   2-oxoglutarate + L-isoleucine zwitterion <-> (S)-3-methyl-2-oxovalerate + L-glutamate  (intracellular)
   Genes: CJM1_0253
   KEGG R02199

10. (R)-2,3-Dihydroxy-3-methylpentanoate hydro-lyase (MNXR1536_i), EC 4.2.1.9
   H2O + (S)-3-methyl-2-oxovalerate <-> (2R,3R)-2,3-dihydroxy-3-methylpentanoate  (intracellular)
   Genes: CJM1_0012
   KEGG R05070

11. (R)-2,3-Dihydroxy-3-methylpentanoate:NADP+ oxidoreductase (isomerizing) (MNXR15892_i), EC 1.1.1.86
   H(+) + (R)-3-hydroxy-3-methyl-2-oxopentanoate + NADPH <-> (2R,3R)-2,3-dihydroxy-3-methylpentanoate + NADP(+)  (intracellular)
   Genes: CJM1_0607
   KEGG R05068

12. (R)-2,3-Dihydroxy-3-methylbutanoate:NADP+ oxidoreductase (isomerizing) (MNXR15675_i), EC 1.1.1.86
   H(+) + 3-hydroxy-3-methyl-2-oxobutanoate + NADPH <-> NADP(+) + 2,3-dihydroxy-3-methylbutanoate  (intracellular)
   Genes: CJM1_0607
   KEGG R04440

13. 2,3-Dihydroxy-3-methylbutanoate hydro-lyase (MNXR1535_i), EC 4.2.1.9
   2,3-dihydroxy-3-methylbutanoate <-> H2O + 3-methyl-2-oxobutanoate  (intracellular)
   Genes: CJM1_0012
   KEGG R01209, R04441

14. acetyl-CoA:3-methyl-2-oxobutanoate C-acetyltransferase (thioester-hydrolysing, carboxymethyl-forming) (MNXR3135_i), EC 2.3.3.13, 4.1.3.12
   H2O + acetyl-CoA(4-) + 3-methyl-2-oxobutanoate <-> H(+) + CoA + (2S)-2-isopropylmalate(2-)  (intracellular)
   Genes: CJM1_0519 or CJM1_1674
   KEGG R01213

15. L-Valine:pyruvate aminotransferase (MNXR5342_i), EC 2.6.1.66
   3-methyl-2-oxobutanoate + L-alanine zwitterion <-> L-valine zwitterion + pyruvate  (intracellular)
   Genes: CJM1_0253
   KEGG R01215

16. pyruvate:2-oxobutanoate acetaldehydetransferase (decarboxylating) (MNXR385_i), EC 2.2.1.6, 4.1.3.18
   H(+) + 2-oxobutanoate + pyruvate <-> (S)-2-hydroxy-2-ethyl-3-oxobutanoate + CO(2)  (intracellular)
   Genes: CJM1_0551 or CJM1_0552
   KEGG R08648

17. (S)-2-Aceto-2-hydroxybutanoate:NADP+ oxidoreductase (isomerizing) (MNXR15893_i), EC 1.1.1.86, 5.4.99.3
   (S)-2-hydroxy-2-ethyl-3-oxobutanoate <-> (R)-3-hydroxy-3-methyl-2-oxopentanoate  (intracellular)
   Genes: CJM1_0607
   KEGG R05069

18. pyruvate:pyruvate acetaldehydetransferase (decarboxylating) (MNXR392_i), EC 2.2.1.6, 4.1.3.18
   H(+) + 2 pyruvate <-> CO(2) + 2-acetyllactate  (intracellular)
   Genes: CJM1_0551 or CJM1_0552
   KEGG R00006, R00226

19. 2-Acetolactate methylmutase (MNXR6714_i), EC 1.1.1.86, 5.4.99.3
   3-hydroxy-3-methyl-2-oxobutanoate <-> 2-acetyllactate  (intracellular)
   Genes: CJM1_0607
   KEGG R03052, R05071

20. R01652 (MNXR3962_i), EC 1.1.1.85
   H(+) + (2S)-2-isopropyl-3-oxosuccinate(2-) <-> CO(2) + 4-methyl-2-oxopentanoate  (intracellular)
   Genes: CJM1_1673
   KEGG R01652

21. L-Valine:NAD+ oxidoreductase(deaminating) (MNXR14818_i), EC 1.4.1.23, 1.4.1.9
   H(+) + NADH(2-) + NH4(+) + 3-methyl-2-oxobutanoate <-> L-valine zwitterion + H2O + NAD(+)  (intracellular)
   Genes: CJM1_0253
   KEGG R01434

22. L-Isoleucine:NAD+ oxidoreductase(deaminating) (MNXR14982_i), EC 1.4.1.9
   H2O + L-isoleucine zwitterion + NAD(+) <-> H(+) + NADH(2-) + NH4(+) + (S)-3-methyl-2-oxovalerate  (intracellular)
   Genes: CJM1_0253
   KEGG R02196

23. L-threonine ammonia-lyase (2-oxobutanoate-forming) (MNXR5058_i), EC 4.3.1.19
   NH4(+) + 2-oxobutanoate <-> L-threonine zwitterion  (intracellular)
   Genes: CJM1_0801
   KEGG R00996

24. (R)-2-Methylmalate hydro-lyase (MNXR7636_i), EC 4.2.1.35
   H2O + citraconate(2-) <-> D-citramalate(2-)  (intracellular)
   Genes: CJM1_1671 or CJM1_1672
   KEGG R03896